A KEGG organism pathway
Organism: Gordonia sp. SMJS1 (Prokaryotes > Bacteria > Actinomycetota > Gordonia)
Genes are placed on KEGG's reference pathway by orthology. The organism may not use every step.
Only part of this genome's gene assignments is listed here.

## Reactions
- N-Acylsphingosine => Sphingosine. N-Acylsphingosine + H2O <=> Fatty acid + Sphingosine (R01494, EC 3.5.1.23). Catalysed by neutral ceramidase: QAD21_09610.
- Dihydroceramide => Sphinganine. Dihydroceramide + H2O <=> Fatty acid + Sphinganine (R06518, EC 3.5.1.23). Catalysed by neutral ceramidase: QAD21_09610.
- Phytoceramide => Phytosphingosine. Phytoceramide + H2O <=> Fatty acid + Phytosphingosine (R06528, EC 3.5.1.23). Catalysed by neutral ceramidase: QAD21_09610.

The pathway described above: Sphingolipid metabolism - Gordonia sp. SMJS1
KEGG pathway gos00600
Class: Metabolism > Lipid metabolism
